One subsystem of SRR9274774.asm1 (Gibbons-Lab/2021_microbiome_course_data), a genome-scale metabolic model of an organism or community that the file does not name: 11 reactions and 7 genes.
The model file names no subsystems; reactions are grouped by the subsystem or pathway that their identifiers have in BiGG, VMH, KEGG or MetaCyc, so a group may be only a fragment of its pathway.

1. DGTP:pyruvate 2-O-phosphotransferase, cytosol, EC 2.7.1.40
   DGDP + H+ + Phosphoenolpyruvate => DGTP + Pyruvate  (cytosol)
   Genes: k141_41_24
   Rhea 30791, 30792; KEGG R01858; MetaNetX MNXR95613

2. ANTDR
   ATP + Reduced FMN => DATP + FMN C17H19N4O9P + H2O  (cytosol)
   Genes: k141_53_25

3. AP3S
   ADP + ATP + 4 H+ => P1,P3-Bis(5-adenosyl) triphosphate + Diphosphate  (cytosol)
   Genes: k141_35_125

4. TPHAP
   H2O + P1,P3-Bis(5-adenosyl) triphosphate => ADP + AMP + 5 H+  (cytosol)

5. ATAH_1
   Allantoate + H2O <=> (-)-Ureidoglycolate + Urea  (cytosol)

6. Deoxyguanosine kinase, EC 2.7.1.113, 2.7.1.145, 2.7.1.74
   ATP + Deoxyguanosine => ADP + DGMP + H+  (cytosol)
   Genes: k141_35_283
   Rhea 19201, 19202; KEGG R01967; MetaNetX MNXR97323

7. GDPDPKE
   ATP + GTP + 6 H+ => AMP + PppGpp  (cytosol)
   Genes: k141_24_158 or k141_24_186

8. GDTPR
   H2O + PppGpp => 8 H+ + Phosphate + Guanosine 3',5'-bis(diphosphate)  (cytosol)
   Genes: k141_24_158 or k141_9_1

9. PPGPPDPE
   H2O + PppGpp => GTP + 7 H+ + Diphosphate  (cytosol)
   Genes: k141_24_186

10. RNTR2_2
   Reduced FMN + GTP => DGTP + FMN C17H19N4O9P + H2O  (cytosol)
   Genes: k141_53_25

11. DATP:pyruvate O2-phosphotransferase Purine metabolism EC:2.7.1.40
   DADP + H+ + Phosphoenolpyruvate => DATP + Pyruvate  (cytosol)
   Genes: k141_41_24
   Rhea 30727, 30728; KEGG R01138; MetaNetX MNXR97145

Subsystem: Purine metabolism